glucose and glucose-1-phosphate degradation in an organism or community that the file does not name
Subsystem of filtered-Reactions.tbl (DriesClose/Validation-PaRMMoSaHN), a genome-scale metabolic model of an organism or community that the file does not name. It holds 3 reactions and 1 gene.

- D-Glucose + ATP -> H+ + ADP + D-glucose-6-phosphate in the cytosol. ATP:D-glucose 6-phosphotransferase (EC 2.7.1.1, 2.7.1.2), encoded by MAHDIM_11645.
- beta-D-Glucose + ATP -> H+ + ADP + beta-D-Glucose 6-phosphate in the cytosol. ATP:beta-D-glucose 6-phosphotransferase (EC 2.7.1.1, 2.7.1.2), encoded by MAHDIM_11645.
- ATP + ALPHA-D-GLUCOSE -> H+ + ADP + 6-O-phosphonato-alpha-D-glucopyranose in the cytosol. ATP:alpha-D-glucose 6-phosphotransferase (EC 2.7.1.1, 2.7.1.2), encoded by MAHDIM_11645.